EMBL GEMs Bradyrhizobium elkanii WSM2783: Energy Metabolism
Organism: Bradyrhizobium elkanii WSM2783
3 reactions and 5 genes.
The model file names no subsystems; reactions are grouped by the subsystem or pathway that their identifiers have in BiGG, VMH, KEGG or MetaCyc, so a group may be only a fragment of its pathway.

reaction | equation | compartment | EC | gene rule | PMID
NAD:FAD oxidoreductase | FADH2 + 2 NAD+ + Ferredoxin (reduced form 4:2) <=> FAD + 2 NADH + Ferredoxin (oxidized form 4:2) | cytosol | - | WP_028168869.1 and WP_028169332.1 | -
NADH dehydrogenase | 3 H+ [cytosol] + NADH [cytosol] + Ubiquinone [cytosol] => NAD+ [cytosol] + 2 H+ [extracellular space] + Ubiquinol [cytosol] | several | - | WP_028166544.1 or WP_051396398.1 | -
Succinate dehydrogenase cytochrome b | FADH2 + Ubiquinone => FAD + Ubiquinol | cytosol | - | WP_028165266.1 | -